Alanine, aspartate and glutamate metabolism in Dermabacter vaginalis
Subsystem of 1630135.4 (emmamglass/ProbioticsAndWomensHealth), a genome-scale metabolic model of Dermabacter vaginalis. It holds 14 reactions and 20 genes.
The model file names no subsystems; reactions are grouped by the subsystem or pathway that their identifiers have in BiGG, VMH, KEGG or MetaCyc, so a group may be only a fragment of its pathway.
Gene identifiers with a prefix, such as dva:DAD186_11800, appear to be sequence matches in KEGG and can belong to other species.

1. L-Alanine:NAD+ oxidoreductase (deaminating), EC 1.4.1.1
   H2O + NAD + L-Alanine <=> NADH + NH3 + Pyruvate + H+  (cytosol)
   Genes: dva:DAD186_11800

2. ALT, EC 2.6.1.2
   2-Oxoglutarate + L-Alanine <=> Pyruvate + L-Glutamate  (cytosol)
   Genes: dva:DAD186_02760

3. GOGAT, EC 1.4.1.13
   NADP + 2 L-Glutamate <=> L-Glutamine + NADPH + 2-Oxoglutarate + H+  (cytosol)
   Genes: goy:GLS_c19680

4. Glutamate Dehydrogenase 2, EC 1.4.1.3, 1.4.1.4
   H2O + NADP + L-Glutamate <=> NADPH + NH3 + 2-Oxoglutarate + H+  (cytosol)
   Genes: goy:GLS_c19680 or dva:DAD186_20940

5. 2-oxoglutarate-glutamate aminotransferase, EC 2.6.1.1
   2-Oxoglutarate + L-Aspartate <=> L-Glutamate + Oxaloacetate  (cytosol)
   Genes: dva:DAD186_04960

6. Glucosamine--Fructose-6-Phosphate Aminotransferase (Isomerizing), EC 2.6.1.16
   L-Glutamine + D-fructose-6-phosphate <=> D-Glucosamine phosphate + L-Glutamate  (cytosol)
   Genes: red:roselon_00100 or dva:DAD186_05850

7. Glutamate-Ammonia Ligase, EC 6.3.1.2
   ATP + NH3 + L-Glutamate => ADP + Phosphate + L-Glutamine + H+  (cytosol)
   Genes: dva:DAD186_00610 or dva:DAD186_10500 or dva:DAD186_10470

8. AS, EC 6.3.5.4
   H2O + ATP + L-Aspartate + L-Glutamine => L-Asparagine + PPi + AMP + L-Glutamate + 2 H+  (cytosol)
   Genes: dva:DAD186_11250

9. ASNN, EC 3.5.1.1, 3.5.1.38
   H2O + L-Asparagine => NH3 + L-Aspartate  (cytosol)
   Genes: dva:DAD186_20250 or oan:Oant_0630

10. ARGSS, EC 6.3.4.5
   Citrulline + ATP + L-Aspartate => L-Argininosuccinate + PPi + AMP + 2 H+  (cytosol)
   Genes: dva:DAD186_15710

11. 2-(Nomega-L-arginino)succinate arginine-lyase (fumarate-forming), EC 4.3.2.1
   L-Argininosuccinate <=> L-Arginine + Fumarate  (cytosol)
   Genes: dva:DAD186_15700

12. L-Aspartate ammonia-lyase, EC 3.5.1.38, 4.3.1.1
   L-Aspartate <=> NH3 + Fumarate  (cytosol)
   Genes: dva:DAD186_04900

13. Aspartate Racemase, EC 5.1.1.13
   L-Aspartate <=> D-Aspartate  (cytosol)
   Genes: dva:DAD186_08120

14. GLUN, EC 3.5.1.2, 3.5.1.38, 6.3.5.4
   H2O + L-Glutamine => NH3 + L-Glutamate  (cytosol)
   Genes: iis:EYM_04715 or haxi:HAALTHF_04080n or mhd:Marky_1512